AGORA2 Enterococcus faecalis S613: Sulfur metabolism
Organism: Enterococcus faecalis S613
6 reactions and 14 genes.

1. S-Alkyl-L-cysteine S-oxide alkyl-sulfenate-lyase (ACOASL)
   S-Alkyl-L-cysteine S-oxide <=> 2-aminoacrylic acid + Alkyl sulfenate  (cytosol)
   Genes: HMPREF9376_RS13175 or HMPREF9376_RS18815

2. thiol-containing-reductant:hydroperoxide oxidoreductase (H2O2OR)
   2 Aryl thiol + Hydroperoxide <=> H2O + alcohol + Oxidized thiol-containing reductant (R-S-S-R)  (cytosol)
   Genes: WP_002386234.1 or WP_002356396.1

3. 2-mercaptoethanesulfonate,acetoacetate:NADP+ oxidoreductase (MESAAOR)
   Acetoacetate + Coenzyme M + NADP+ <=> CO2 + NADPH + 2-(2-Oxopropylthio)ethanesulfonate  (cytosol)
   Genes: WP_002369499.1

4. S-Methyl-3-phospho-1-thio-D-glycerate phosphohydrolase (MPTGPH)
   H2O + S-Methyl-3-phospho-1-thio-D-glycerate <=> H+ + S-Methyl-1-thio-D-glycerate + phosphate  (cytosol)
   Genes: HMPREF9376_RS12985 or WP_002364868.1

5. Thioredoxin reductase (EC 1.8.1.9) (TRDRr)
   H+ + NADPH + Oxidized thioredoxin <=> NADP+ + Reduced thioredoxin  (cytosol)
   Genes: HMPREF9376_RS13160 or HMPREF9376_RS09385

6. Thiosulfate thiol sulfurtransferase (TSULST)
   2 Reduced glutathione + thiosulfate(2-) <=> Oxidized glutathione + Hydrogen sulfide + Sulfite  (cytosol)
   Genes: WP_002368984.1 or HMPREF9376_RS11370 or HMPREF9376_RS05575 or WP_002360007.1 or WP_002356959.1